# Homologous recombination - Rhodococcus sp. P1Y
KEGG pathway rhop03440
Organism: Rhodococcus sp. P1Y (Prokaryotes > Bacteria > Actinomycetota > Rhodococcus)
Projected from a reference pathway through KEGG orthologs, so not all of it need apply to this organism.
Class: Genetic Information Processing > Replication and repair

[Genes]
D8W71_04075: single-stranded DNA-binding protein [K03111]
recF (D8W71_03580): DNA replication/repair protein RecF [K03629]
recO (D8W71_19615): DNA repair protein RecO [K03584]
recR (D8W71_00900): recombination protein RecR [K06187]
recA (D8W71_15695): recombinase RecA [K03553]
polA (D8W71_18275): DNA polymerase I [K02335; EC 2.7.7.7]
ruvA (D8W71_16280): Holliday junction branch migration protein RuvA [K03550]
ruvB (D8W71_16285): Holliday junction branch migration DNA helicase RuvB [K03551; EC 5.6.2.4]
ruvC (D8W71_16275): crossover junction endodeoxyribonuclease RuvC [K01159; EC 3.1.21.10]
recG (D8W71_14855): ATP-dependent DNA helicase RecG [K03655; EC 5.6.2.4]
D8W71_21595: AAA family ATPase [K03582; EC 3.1.11.5]
recC (D8W71_21600): exodeoxyribonuclease V subunit gamma [K03583; EC 3.1.11.5]
recD (D8W71_21590): exodeoxyribonuclease V subunit alpha [K03581; EC 3.1.11.5]
D8W71_18630: DNA polymerase III subunit alpha [K02337; EC 2.7.7.7]
D8W71_03590: DNA polymerase III subunit beta [K02338; EC 2.7.7.7]
D8W71_01040: DNA polymerase III subunit gamma and tau [K02343; EC 2.7.7.7]
D8W71_19770: DNA polymerase III subunit delta [K02340; EC 2.7.7.7]
D8W71_00550: DNA polymerase III subunit delta' [K02341; EC 2.7.7.7]
D8W71_18915: DEDD exnuclease domain-containing protein [K02342; EC 2.7.7.7]
D8W71_16525: primosomal protein N' [K04066; EC 5.6.2.4]
